rBioNetDB (TheMEMOLab/SalmonMicrobialGenomeAtlas_SMGA): Heme synthesis
Organism: an organism or community that the file does not name
9 reactions.
The model file names no subsystems; reactions are grouped by the subsystem or pathway that their identifiers have in BiGG, VMH, KEGG or MetaCyc, so a group may be only a fragment of its pathway.

- 2 Hydrogen peroxide + 2 CO2 + Protoporphyrinogen IX => 2 O2 + 2 H+ + Coproporphyrinogen III in the cytosol. CPPPGOrev, no gene assigned.
- Coproporphyrinogen III => 6 H+ + Coproporphyrin Iii in the cytosol. RE3052C, no gene assigned.
- L-Glutamate 1-semialdehyde => 5-Amino-4-oxopentanoate in the cytosol. G1SATi, no gene assigned.
- O2 + 2 H+ + NADH + Precorrin 3 A => H2O + NAD+ + Precorrin 3B in the cytosol. P3Bs, no gene assigned.
- 3 O2 + 2 Protoporphyrinogen IX => 6 H2O + 2 Protoporphyrin in the cytosol. PPPH, no gene assigned.
- Fe2+ + Protoporphyrin => 2 H+ + Protoheme C34H30FeN4O4 in the cytosol. FCLTc, no gene assigned.
- Uroporphyrinogen III => 6 H+ + Uroporphyrin I in the cytosol. RE3637C, no gene assigned.
- 4 H+ + Uroporphyrinogen I(8-) => 4 CO2 + Coproporphyrinogen I in the cytosol. UPPDC2b, no gene assigned.
- Coproporphyrinogen I <=> 6 H+ + Coproporphyrin I in the cytosol. RE3051, no gene assigned.